AGORA2 Escherichia coli 5412: Vitamin B2 metabolism
Organism: Escherichia coli 5412
15 reactions and 20 genes.

1. 3,4-Dihydroxy-2-butanone-4-phosphate synthase (DB4PS), EC 4.1.99.12
   D-ribulose 5-phosphate(2-) => 3,4-dihydroxy-2-butanone 4-phosphate + Formate + proton  (cytosol)
   Genes: 1005561.3.3813_6.peg

2. riboflavin synthase (RBFSa), EC 2.5.1.9
   4-(1-D-Ribitylamino)-5-aminouracil + 3,4-dihydroxy-2-butanone 4-phosphate => 6,7-Dimethyl-8-(1-D-ribityl)lumazine + 2 Water + hydrogenphosphate  (cytosol)
   Genes: 1005561.3.523_8.peg

3. riboflavin synthase (RBFSb), EC 2.5.1.9
   2 6,7-Dimethyl-8-(1-D-ribityl)lumazine => 4-(1-D-Ribitylamino)-5-aminouracil + Riboflavin  (cytosol)
   Genes: 1005561.3.2180_10.peg

4. Riboflavin Kinase (RBFK), EC 2.7.1.26
   ATP + Riboflavin => ADP + FMN + proton  (cytosol)
   Genes: 1005561.3.86_19_17.peg

5. Acid Phosphatase (FMN) (ACP1_FMN_), EC 3.1.3.2
   FMN + Water => hydrogenphosphate + Riboflavin  (cytosol)
   Genes: WP_000985542.1 or WP_000114286.1

6. FMN Adenylyltransferase (FMNAT), EC 2.7.7.2
   ATP + FMN + proton => Flavin adenine dinucleotide oxidized + Diphosphate  (cytosol)
   Genes: 1005561.3.86_19_17.peg

7. FMN reductase (FMNRx), EC 1.5.1.29
   FMN + proton + Nicotinamide adenine dinucleotide - reduced => Reduced FMN + Nicotinamide adenine dinucleotide  (cytosol)
   Genes: WP_001028095.1 or EC5412_RS19605

8. diaminohydroxyphosphoribosylaminopryrimidine deaminase (25drapp) (DHPPDA2), EC 3.5.4.26
   2,5-Diamino-6-(ribosylamino)-4-(3H)-pyrimidinone 5-phosphate + Water + proton => 5-Amino-6-(5-phosphoribosylamino)uracil + Ammonium  (cytosol)
   Genes: 1005561.3.522_2_5.peg

9. 5-amino-6-(5-phosphoribosylamino)uracil reductase (APRAUR), EC 1.1.1.193
   5-Amino-6-(5-phosphoribosylamino)uracil + proton + Nicotinamide adenine dinucleotide phosphate - reduced => 5-Amino-6-(5-phosphoribitylamino)uracil + Nicotinamide adenine dinucleotide phosphate  (cytosol)
   Genes: 1005561.3.522_2_5.peg

10. pyrimidine phosphatase (PMDPHT), EC 3.1.3.-
   5-Amino-6-(5-phosphoribitylamino)uracil + Water => 4-(1-D-Ribitylamino)-5-aminouracil + hydrogenphosphate  (cytosol)
   Genes: WP_001302045.1

11. Ferroxidase (FERO), EC 1.16.3.1
   4 Fe2+ + 4 proton + O2 => 4 Fe3+ + 2 Water  (cytosol)
   Genes: EC5412_RS20510

12. GTP cyclohydrolase II (GTPCII), EC 3.5.4.25
   GTP + 3 Water => 2,5-Diamino-6-hydroxy-4-(5-phosphoribosylamino)-pyrimidine + Formate + 2 proton + Diphosphate  (cytosol)
   Genes: 1005561.3.1802.peg

13. diaminohydroxyphosphoribosylaminopyrimidine deaminase (DHPPDA), EC 3.5.4.26
   2,5-Diamino-6-hydroxy-4-(5-phosphoribosylamino)-pyrimidine + Water + proton => 5-Amino-6-(5-phosphoribosylamino)uracil + Ammonium  (cytosol)
   Genes: (EC5412_RS22660 and EC5412_RS22660) or (WP_010917852.1 or EC5412_RS07975)

14. GTP diphosphokinase (GTPDPK), EC 2.7.6.5
   ATP + GTP => AMP + Guanosine 3-diphosphate 5-triphosphate + proton  (cytosol)
   Genes: EC5412_RS08510 or EC5412_RS04215 or WP_000226815.1

15. 5-Nucleotidase (dTMP) (NTD5_a), EC 3.1.3.35, 3.1.3.5, 3.1.3.89
   Water + NMN => hydrogenphosphate + N-Ribosylnicotinamide  (cytosol)
   Genes: EC5412_RS22320 or EC5412_RS01910